Pseudomonas_aeruginosa_F23197_SEED_model (liaochen1988/Source_code_for_Pseudomonas_Metabolomics_Paper): Retinol metabolism
Organism: Pseudomonas aeruginosa
7 reactions and 9 genes.
The model file names no subsystems; reactions are grouped by the subsystem or pathway that their identifiers have in BiGG, VMH, KEGG or MetaCyc, so a group may be only a fragment of its pathway.

reaction | equation | compartment | EC | gene rule | PMID
Palmitoyl-CoA:retinol O-acyltransferase | Palmitoyl-CoA + Retinol ⇌ CoA + Retinol palmitate | cytosol_0 | 2.3.1.76 | fig|287.6611.peg.4434 | -
beta-Carotene:oxygen 15,15'-oxidoreductase (bond-cleaving) | O2 + beta-Carotene ⇌ 2 Retinal | cytosol_0 | 1.13.11.63, 1.14.99.36 | fig|287.6611.peg.4559 | -
Retinol:NAD+ oxidoreductase | NAD + Retinol ⇌ NADH + H+ + Retinal | cytosol_0 | 1.1.1.1, 1.1.1.105 | fig|287.6611.peg.5955 or fig|287.6611.peg.2876 or fig|287.6611.peg.3209 or fig|287.6611.peg.3074 or fig|287.6611.peg.5705 or fig|287.6611.peg.4099 | -
retinal:NAD+ oxidoreductase | H2O + NAD + Retinal ⇌ NADH + 2 H+ + Tretin M | cytosol_0 | 1.2.1.36 | fig|287.6611.peg.909 | -
Acyl-CoA:retinol O-acyltransferase | Retinol + Acyl-CoA ⇌ CoA + H+ + Retinyl ester | cytosol_0 | 2.3.1.76 | fig|287.6611.peg.4434 | -
Palmitoyl-CoA:retinol O-acyltransferase | Palmitoyl-CoA + 11-cis-Retinol ⇌ CoA + 11-cis-Retinyl palmitate | cytosol_0 | 2.3.1.76 | fig|287.6611.peg.4434 | -
retinal:NAD+ oxidoreductase | H2O + NAD + 9-cis-Retinal ⇌ NADH + 2 H+ + 9-cis-Retinoic acid | cytosol_0 | 1.2.1.36 | fig|287.6611.peg.909 | -

Genes: fig|287.6611.peg.4434, fig|287.6611.peg.4559, fig|287.6611.peg.5955, fig|287.6611.peg.2876, fig|287.6611.peg.3209, fig|287.6611.peg.3074, fig|287.6611.peg.5705, fig|287.6611.peg.4099, fig|287.6611.peg.909